glycolysis I (from glucose 6-phosphate) in Parabacteroides distasonis ATCC 8503
Subsystem of Generated by homology with MetaCyc database (JunGeng/Microbiota-D3), a genome-scale metabolic model of Parabacteroides distasonis ATCC 8503. It holds 10 reactions and 14 genes.

1. 2,3-bisphosphoglycerate-dependent phosphoglycerate mutase (RXN-15513), EC 5.4.2.11
   2-phospho-D-glycerate ⇌ 3-phospho-D-glycerate  (system)
   Genes: WP_005857811.1

2. 2,3-bisphosphoglycerate-independent phosphoglycerate mutase;2,3-bisphosphoglycerate-dependent phosphoglycerate mutase;cofactor-independent phosphoglycerate mutase (3PGAREARR-RXN), EC 5.4.2.12
   2-phospho-D-glycerate ⇌ 3-phospho-D-glycerate  (system)
   Genes: WP_011965941.1 or WP_011966935.1

3. phosphoglycerate kinase;3-phosphoglycerate kinase (PHOSGLYPHOS-RXN), EC 2.7.2.3
   ATP + 3-phospho-D-glycerate ⇌ ADP + 3-phospho-D-glyceroyl-phosphate  (system)
   Genes: FQN59_RS00810 [WP_005862970.1]

4. glyceraldehyde-3-phosphate dehydrogenase;NAD-dependent glyceraldehyde-3-phosphate dehydrogenase;NAD+-dependent glyceraldehyde-3-phosphate dehydrogenase;glyceraldehyde 3-phosphate dehydrogenase (GAPOXNPHOSPHN-RXN), EC 1.2.1.12
   D-glyceraldehyde 3-phosphate + NAD+ + phosphate ⇌ 3-phospho-D-glyceroyl-phosphate + NADH + H+  (system)
   Genes: gap [WP_005861834.1]

5. enolase;phosphoglycerate enolase;phosphopyruvate hydratase (2PGADEHYDRAT-RXN), EC 4.2.1.11
   2-phospho-D-glycerate ⇌ phosphoenolpyruvate + H2O  (system)
   Genes: WP_005854019.1 or eno [WP_005867398.1]

6. pyruvate kinase (PEPDEPHOS-RXN), EC 2.7.1.40
   ADP + phosphoenolpyruvate + H+ → ATP + pyruvate  (system)
   Genes: pyk [WP_005859887.1]

7. phosphohexose isomerase;phosphoglucose isomerase;glucose-6-phosphate isomerase;Glucose-6-phosphate isomerase;glucose 6-phosphate isomerase (PGLUCISOM-RXN), EC 5.3.1.9
   D-glucose-6-phosphate ⇌ beta-D-fructofuranose 6-phosphate  (system)
   Genes: WP_009276520.1 or WP_011967258.1

8. 6-phosphofructokinase;6-phosphofructose kinase (6PFRUCTPHOS-RXN), EC 2.7.1.11
   ATP + beta-D-fructofuranose 6-phosphate → ADP + beta-D-fructose 1,6-bisphosphate + H+  (system)
   Genes: WP_005858904.1 or WP_011967017.1

9. fructose-bisphosphate aldolase;fructose-1,6-bisphosphate aldolase;D-fructose-1,6-bisphosphate D-glyceraldehyde-3-phosphate-lyase (glycerone-phosphate-forming);fructose bisphosphate aldolase;D-fructose 1,6-bisphosphate aldolase (F16ALDOLASE-RXN), EC 4.1.2.13
   beta-D-fructose 1,6-bisphosphate ⇌ glycerone phosphate + D-glyceraldehyde 3-phosphate  (system)
   Genes: WP_011966470.1

10. triose phosphate isomerase;D-glyceraldehyde-3-phosphate aldose-ketose-isomerase;triosephosphate isomerase;triose-phosphate isomerase (TRIOSEPISOMERIZATION-RXN), EC 5.3.1.1
   D-glyceraldehyde 3-phosphate ⇌ glycerone phosphate  (system)
   Genes: WP_005860982.1